agita_genomic (mishakula-group/Dechloromonas_agitata_GSM): S-(6-hydroxy-4-methylhexan-4-yl)-L-cysteinylglycine degradation
Organism: an organism or community that the file does not name
5 reactions and 3 genes.

1. L-Cysteine hydrogen-sulfide-lyase (deaminating; pyruvate-forming) (CYSDS), EC 4.4.1.13, 4.4.1.6, 4.4.1.8
   H2O-c0 + L-Cysteine-c0 => H+-c0 + Pyruvate-c0 + NH3-c0 + H2S-c0  (cytosol)
   Genes: NZ_KI912532_1_3148521_3149789 or NZ_KI912532_1_89963_88911

2. L-Cystine L-Cysteine-lyase (deaminating) (CTINBL), EC 4.4.1.13, 4.4.1.6, 4.4.1.8
   H2O-c0 + L-Cystine-c0 <=> Pyruvate-c0 + NH3-c0 + Thiocysteine-c0  (cytosol)
   Genes: NZ_KI912532_1_3148521_3149789 or NZ_KI912532_1_89963_88911

3. Cystathionine L-homocysteine-lyase (deaminating) (rxn00950_c0), EC 4.4.1.13, 4.4.1.6, 4.4.1.8
   H2O-c0 + Cystathionine => Pyruvate-c0 + NH3-c0 + Homocysteine-c0  (cytosol)
   Genes: NZ_KI912532_1_3148515_3149783 or NZ_KI912532_1_89963_88911

4. Selenocystathionine L-homocysteine-lyase (deaminating) (SELCYSTL), EC 4.4.1.13, 4.4.1.6, 4.4.1.8
   H2O-c0 + Selenocystathionine-c0 => Pyruvate-c0 + NH3-c0 + Selenohomocysteine-c0  (cytosol)
   Genes: NZ_KI912532_1_3148515_3149783 or NZ_KI912532_1_89963_88911

5. L-cystathionine L-homocysteine-lyase (deaminating; pyruvate-forming) (rxn15166_c0), EC 4.4.1.13, 4.4.1.6, 4.4.1.8
   H2O-c0 + L-Cystathionine-c0 => Pyruvate-c0 + NH3-c0 + Homocysteine-c0  (cytosol)
   Genes: NZ_KI912532_1_3148515_3149783 or NZ_KI912532_1_89963_88911